A KEGG organism pathway
Organism: Acinetobacter sp. C32I
Genes are placed on KEGG's reference pathway by orthology. The organism may not use every step.
Only part of this genome's gene assignments is listed here.

[Reactions]
* [Dihydrolipoyllysine-residue succinyltransferase] S-glutaryldihydrolipoyllysine => Glutaryl-CoA. Glutaryl-CoA + Enzyme N6-(dihydrolipoyl)lysine <=> CoA + [Dihydrolipoyllysine-residue succinyltransferase] S-glutaryldihydrolipoyllysine (R02571, EC 2.3.1.61). Catalysed by 2-oxoglutarate dehydrogenase E2 component (dihydrolipoamide succinyltransferase): odhB (NDN13_18765).
* Enzyme N6-(dihydrolipoyl)lysine => Enzyme N6-(lipoyl)lysine. Enzyme N6-(dihydrolipoyl)lysine + NAD+ <=> Enzyme N6-(lipoyl)lysine + NADH + H+ (R07618, EC 1.8.1.4). Catalysed by dihydrolipoyl dehydrogenase: lpdA (NDN13_18770).

This pathway is Lysine degradation - Acinetobacter sp. C32I.
KEGG pathway accx00310
Class: Metabolism > Amino acid metabolism
